Starch and sucrose metabolism in Escherichia coli FDA505
Subsystem of AGORA2 Escherichia coli FDA505, a genome-scale metabolic model of Escherichia coli FDA505, version 2.01. It holds 27 reactions and 28 genes.

- cellobiose + H2O => 2 D-glucose in the cytosol. 1,4-beta-D-Glucan glucohydrolase (EC 3.2.1.21), encoded by WP_000871478.1.
- 2 D-Glucose 1-phosphate + H+ <=> Alpha-D-Glucose 1,6-bisphosphate + D-glucose in the cytosol. D Glucose 1 phosphate D glucose 1 phosphate 6 phosphotransferase, encoded by WP_001301733.1.
- H2O + alpha-Methyl-D-glucoside <=> D-glucose + methanol in the cytosol. beta-glucosidase (methyl-alpha-D-glucoside) (EC 3.2.1.21), encoded by WP_000871478.1.
- H2O + beta-Methylglucoside <=> D-glucose + methanol in the cytosol. beta-glucosidase (EC 3.2.1.21), encoded by WP_000871478.1.
- Maltose + phosphate <=> beta D-Glucose 1-phosphate + D-glucose in the cytosol. Maltose phosphorylase (EC 2.4.1.8), encoded by ECFDA505_RS15920 and ECFDA505_RS15920.
- phosphate + Trehalose <=> beta D-Glucose 1-phosphate + D-glucose in the cytosol. alpha,alpha-Trehalose:orthophosphate beta-D-glucosyltransferase (EC 2.4.1.64), encoded by ECFDA505_RS15920 and ECFDA505_RS15920.
- 2 Sucrose <=> 1F-beta-D-Fructosylsucrose + D-glucose in the cytosol. Sucrose:sucrose 1F-beta-D-fructosyltransferase, encoded by WP_001301736.1 or ECFDA505_RS19700.
- ATP + cellobiose => 6-Phospho-beta-D-glucosyl-(1,4)-D-glucose + ADP + H+ in the cytosol. beta-glucoside kinase, cellobiose kinase, encoded by WP_001116570.1 or ECFDA505_RS17890.
- ADP alpha-D-glucoside(2-) => ADP + Glycogen + H+ in the cytosol. glycogen synthase (ADPGlc) (EC 2.4.1.21), encoded by ECFDA505_RS05380.
- Glycogen + phosphate => D-Glucose 1-phosphate in the cytosol. glycogen phosphorylase, encoded by ECFDA505_RS05445 or (WP_000081903.1 or ECFDA505_RS05385 or WP_000993447.1).
- 3-Phospho-D-glyceroyl phosphate + D-Glucose 1-phosphate => 3-Phospho-D-glycerate + Alpha-D-Glucose 1,6-bisphosphate in the cytosol. 3 phospho D glyceroyl phosphate alpha D glucose 1 phosphate 6 phosphotransferase, encoded by ECFDA505_RS02495.
- maltopentaose + phosphate <=> D-Glucose 1-phosphate + Maltotetraose in the cytosol. Maltodextrin phosphorylase (maltopentaose) (EC 2.4.1.1), encoded by ECFDA505_RS05445.
- Maltohexaose + phosphate <=> D-Glucose 1-phosphate + maltopentaose in the cytosol. Maltodextrin phosphorylase (maltohexaose) (EC 2.4.1.1), encoded by ECFDA505_RS05445.
- maltoheptaose + phosphate <=> D-Glucose 1-phosphate + Maltohexaose in the cytosol. Maltodextrin phosphorylase (maltoheptaose) (EC 2.4.1.1), encoded by ECFDA505_RS05445.
- Maltose + Maltohexaose => D-glucose + maltoheptaose in the cytosol. Amylomaltase (maltohexaose) (EC 2.4.1.25), encoded by ECFDA505_RS05450.
- Maltose + maltopentaose => D-glucose + Maltohexaose in the cytosol. Amylomaltase (maltopentaose) (EC 2.4.1.25), encoded by ECFDA505_RS05450.
- Maltose + Maltotetraose => D-glucose + maltopentaose in the cytosol. Amylomaltase (maltotetraose) (EC 2.4.1.25), encoded by ECFDA505_RS05450.
- H2O + Maltose 6-phosphate => D-Glucose 6-phosphate + D-glucose in the cytosol. maltose-6-phosphate hydrolase (EC 3.2.1.122), encoded by ECFDA505_RS03585.
- D-Glucose 6-phosphate + UDPglucose => H+ + alpha,alpha-Trehalose 6-phosphate + UDP in the cytosol. alpha,alpha-trehalose-phosphate synthase (UDP-forming) (EC 2.4.1.15), encoded by ECFDA505_RS13130.
- H2O + alpha,alpha-Trehalose 6-phosphate => D-Glucose 6-phosphate + D-glucose in the cytosol. trehalose-6-phosphate hydrolase (EC 3.2.1.93), encoded by ECFDA505_RS00880.
- H2O + alpha,alpha-Trehalose 6-phosphate => phosphate + Trehalose in the cytosol. trehalose-phosphatase (EC 3.1.3.12), encoded by ECFDA505_RS13125.
- Trehalose <=> Maltose in the cytosol. maltose trehalose isomerase (EC 5.4.99.16), encoded by WP_000064252.1 or ECFDA505_RS07725.
- Maltose + maltotriose => D-glucose + Maltotetraose in the cytosol. Amylomaltase (maltotriose) (EC 2.4.1.25), encoded by ECFDA505_RS05450.
- H2O + Maltose => 2 D-glucose in the cytosol. Alpha-Glucosidase (EC 3.2.1.20), encoded by (WP_000380861.1 or WP_000695517.1) or ECFDA505_RS22465.
- Acetyl-CoA + Maltose <=> Acetyl-maltose + CoA in the cytosol. maltose O-acetyltransferase (EC 2.3.1.79), encoded by ECFDA505_RS22160 or WP_000102553.1.
- H2O + Trehalose => 2 D-glucose in the cytosol. Alpha, Alpha-Trehalase (EC 3.2.1.28), encoded by WP_000934216.1 or ECFDA505_RS04585.
- H2O + UDPglucose => D-Glucose 1-phosphate + 2 H+ + UMP in the cytosol. UDPglucose Pyrophosphohydrolase (EC 3.6.1.45, 3.6.1.8, 3.6.1.9), encoded by ECFDA505_RS22055.